Purine catabolism in Escherichia coli TW07793
Subsystem of AGORA2 Escherichia coli TW07793, a genome-scale metabolic model of Escherichia coli TW07793, version 2.01. It holds 15 reactions and 19 genes.

reaction | equation | compartment | EC | gene rule | PMID
5aizc decarboxylase | 5-amino-1-(5-phospho-D-ribosyl)imidazole-4-carboxylate + H+ => 5-amino-1-(5-phospho-D-ribosyl)imidazole + CO2 | cytosol | 4.1.1.21 | (ECTW07793_RS03835 and ECTW07793_RS03830) or ECTW07793_RS03835 or ECTW07793_RS03830 | -
Adenosine Deaminase | Adenosine + H2O + H+ => Inosine + Ammonium | cytosol | 3.5.4.4 | ECTW07793_RS11740 | -
Purine-Nucleoside Phosphorylase (Inosine) | Inosine + phosphate <=> Hypoxanthine + alpha-D-Ribose 1-phosphate | cytosol | 2.4.2.1, 2.4.2.15 | ECTW07793_RS06920 or ECTW07793_RS13195 | -
Purine-Nucleoside Phosphorylase (Deoxyinosine) | Deoxyinosine + phosphate <=> 2-Deoxy-D-ribose 1-phosphate + Hypoxanthine | cytosol | 2.4.2.1, 2.4.2.4 | ECTW07793_RS06920 or ECTW07793_RS13195 | -
Purine-Nucleoside Phosphorylase (Deoxyadenosine) | 2-deoxyadenosine + phosphate <=> 2-Deoxy-D-ribose 1-phosphate + Adenine | cytosol | 2.4.2.1 | ECTW07793_RS06920 or ECTW07793_RS13195 | -
Purine-Nucleoside Phosphorylase (Deoxyguanosine) | Deoxyguanosine + phosphate <=> 2-Deoxy-D-ribose 1-phosphate + Guanine | cytosol | 2.4.2.1, 2.4.2.4 | ECTW07793_RS06920 or ECTW07793_RS13195 | -
Guanine Deaminase | Guanine + H2O + H+ => Ammonium + Xanthine | cytosol | 3.5.4.3 | ECTW07793_RS19755 | -
Xanthine phosphoribosyltransferase, reversible | Diphosphate + Xanthosine 5-phosphate <=> 5-Phospho-alpha-D-ribose 1-diphosphate + Xanthine | cytosol | 2.4.2.22, 2.4.2.8 | ECTW07793_RS06210 or ECTW07793_RS05480 | -
Xanthine:NAD+ Oxidoreductase | H2O + NAD+ + Xanthine => H+ + NADH + Urate | cytosol | 1.17.1.4 | ECTW07793_RS19840 and ECTW07793_RS19835 and ECTW07793_RS19830 | -
Purine-Nucleoside Phosphorylase (Guanosine) | Guanosine + phosphate <=> Guanine + alpha-D-Ribose 1-phosphate | cytosol | 2.4.2.1, 2.4.2.15 | ECTW07793_RS06920 or ECTW07793_RS13195 | -
adenosine hydrolase | Adenosine + H2O => Adenine + D-ribose | cytosol | 3.2.2.8 | ECTW07793_RS14295 or ECTW07793_RS06675 | -
allantoinase | Allantoin + H2O => allantoate + H+ | cytosol | 3.5.2.5 | ECTW07793_RS03885 | -
5-Nucleotidase (IMP) | H2O + IMP => Inosine + phosphate | cytosol | 3.1.3.5, 3.1.3.99 | ECTW07793_RS09090 or ECTW07793_RS09095 or ECTW07793_RS04015 or ECTW07793_RS09080 | -
ureidoglycolate dehydrogenase | NAD+ + (-)-Ureidoglycolate => H+ + NADH + Oxalureate | cytosol | 1.1.1.154 | ECTW07793_RS03860 | -
(S)-urdglyc[c]:nad[c]P+ oxidoreductase | NADP+ + (-)-Ureidoglycolate <=> H+ + NADPH + Oxalureate | cytosol | 1.1.1.154 | ECTW07793_RS03860 | -

Genes: ECTW07793_RS03835, ECTW07793_RS03830, ECTW07793_RS11740, ECTW07793_RS14295, ECTW07793_RS06675, ECTW07793_RS03885, ECTW07793_RS19755, ECTW07793_RS09090, ECTW07793_RS09095, ECTW07793_RS04015, ECTW07793_RS09080, ECTW07793_RS06920, ECTW07793_RS13195, ECTW07793_RS03860, ECTW07793_RS06210, ECTW07793_RS05480, ECTW07793_RS19840, ECTW07793_RS19835, ECTW07793_RS19830